Triacylglycerol Degradation TG(22:0/18:3(6Z,9Z,12Z)/20:0) (SMP0013974, PW014838)

Organism: Arabidopsis thaliana
Category: Metabolite Pathway / Metabolic

Summary
In higher plants, the primary seed storage reserve is triacylglycerol rather than carbohydrates. Thus, triacylglycerol degradation is an important pathway from which plants obtain energy for growth. First, triacylglycerol lipase, an enzyme localized to the oil body (storage vacuole) membrane, catalyzes the conversion of a triglyceride into a 1,2-diglyceride. Second, the predicted enzyme diglyceride lipase (coloured orange in the image) is theorized to catalyze the conversion of a 1,2-diglyceride iinto a 2-acylglycerol. Third, a 2-acylglycerol is spontaneously converted into a 1-monoglyceride. Fourth, acylhydrolase catalyzes the conversion of a 1-monoglyceride into glycerol. Fifth, glycerol kinase catalyzes the conversion of glycerol into glycerol 3-phosphate. Sixth, glycerol-3-phosphate dehydrogenase (coloured dark green in the image), localized to the mitochondrial inner membrane, catalyzes the conversion of glycerol 3-phosphate into glycerone phosphate.

Reactions
1. Water + TG(22:0/18:3(6Z,9Z,12Z)/20:0) => Arachidic acid + Hydrogen Ion + DG(22:0/18:3(6Z,9Z,12Z)/0:0); catalyst: triacylglycerol lipase (SDP1); EC 3.1.1.3
2. Water + DG(22:0/18:3(6Z,9Z,12Z)/0:0) => MG(0:0/18:3(6Z,9Z,12Z)/0:0) + Hydrogen Ion + Behenic acid; catalyst: diglyceride lipase (?); EC 3.1.1.34/3.1.1.79
3. MG(0:0/18:3(6Z,9Z,12Z)/0:0) => MG(18:3(6Z,9Z,12Z)/0:0/0:0); spontaneous
4. Water + MG(18:3(6Z,9Z,12Z)/0:0/0:0) => Glycerol + Gamma-Linolenic acid + Hydrogen Ion; catalyst: acylhydrolase (DSEL); EC 3.1.1.23
5. Glycerol + Adenosine triphosphate <=> Adenosine diphosphate + Hydrogen Ion + Glycerol 3-phosphate; catalyst: glycerol kinase (NHO1); EC 2.7.1.30
6. Transport: Glycerol 3-phosphate [Cytosol] => Glycerol 3-phosphate [Mitochondrial Inner Membrane]; transporter: glycerol 3-phosphate transporter (?)
7. Glycerol 3-phosphate + an electron-transfer quinone => Glycerone phosphate + electron-transfer quinol; catalyst: glycerol-3-phosphate dehydrogenase (SDP6); EC 1.1.5.3

Linked pathways
diacylglycerol and triacylglycerol biosynthesis via TG(22:0/18:3(6Z,9Z,12Z)/20:0)

Proteins
glycerol kinase (NHO1, Q9M8L4); acylhydrolase (DSEL, O49523); glycerol 3-phosphate transporter (?, Z0Z000); glycerol-3-phosphate dehydrogenase (SDP6, Q9SS48); diglyceride lipase (?, Z0Z000); triacylglycerol lipase (SDP1, Q9LZA6)

Metabolites
Adenosine diphosphate; Adenosine triphosphate; Arachidic acid; Behenic acid; DG(22:0/18:3(6Z,9Z,12Z)/0:0); Gamma-Linolenic acid; Glycerol; Glycerol 3-phosphate; Glycerone phosphate; Hydrogen Ion; MG(0:0/18:3(6Z,9Z,12Z)/0:0); MG(18:3(6Z,9Z,12Z)/0:0/0:0); TG(22:0/18:3(6Z,9Z,12Z)/20:0); Water; an electron-transfer quinone; electron-transfer quinol

References
PMID 22303259, PMID 21477884, PMID 14756771, PMID 12586344, PMID 11130712, PMID 27862469, PMID 11130713